Folate biosynthesis in Saccharomyces cerevisiae S288C
Subsystem of The Consensus Genome-Scale Metabolic Model of Yeast (hongzhonglu/digital_cell_course), a genome-scale metabolic model of Saccharomyces cerevisiae S288C. It holds 10 reactions and 7 genes.

reaction | equation | compartment | EC | gene rule | PMID
r_0066: 4-amino-4-deoxychorismate synthase | chorismate + L-glutamine -> 4-amino-4-deoxychorismate + L-glutamate | cytoplasm | 2.6.1.85 | ABZ1 | -
r_0067: 4-aminobenzoate synthase | 4-amino-4-deoxychorismate -> 4-aminobenzoate + H+ + pyruvate | cytoplasm | 4.1.3.38 | ABZ2 | -
r_0346: dihydrofolate synthase | 7,8-dihydropteroate + ATP + L-glutamate -> ADP + dihydrofolic acid + H+ + phosphate | cytoplasm | 6.3.2.12 | FOL3 | 11731153
r_0344: dihydrofolate reductase | dihydrofolic acid + H+ + NADPH -> NADP(+) + THF | cytoplasm | 1.5.1.3 | DFR1 | -
r_0345: dihydrofolate reductase | dihydrofolic acid + H+ + NADPH -> NADP(+) + THF | mitochondrion | 1.5.1.3 | DFR1 | -
r_0347: dihydroneopterin aldolase | 7,8-dihydroneopterin -> 2-amino-6-(hydroxymethyl)-7,8-dihydropteridin-4-ol + glycolaldehyde | mitochondrion | 2.5.1.15, 2.7.6.3, 4.1.2.25 | FOL1 | -
r_0350: dihydropteroate synthase | 2-amino-6-(hydroxymethyl)-7,8-dihydropteridin-4-ol + 4-aminobenzoate -> 7,8-dihydropteroate + H2O | mitochondrion | 2.5.1.15, 2.7.6.3, 4.1.2.25 | FOL1 | -
r_0524: GTP cyclohydrolase I | GTP + H2O -> 7,8-dihydroneopterin 3'-triphosphate + formate + H+ | cytoplasm | 3.5.4.16 | FOL2 | -
r_1744: dihydroneopterin triphosphate pyrophosphatase | 7,8-dihydroneopterin 3'-triphosphate + H2O -> 7,8-dihydroneopterin 3'-phosphate + diphosphate + H+ | cytoplasm | - | - | -
r_0348: dihydroneopterin monophosphate dephosphorylase | 7,8-dihydroneopterin 3'-phosphate + H2O -> 7,8-dihydroneopterin + phosphate | cytoplasm | 3.6.-.- | GET3 | -